AGORA2 Salmonella enterica subsp enterica serovar Montevideo str LQC 10: Biotin metabolism
Organism: Salmonella enterica subsp enterica serovar Montevideo str LQC 10
19 reactions and 13 genes.

1. 8-amino-7-oxononanoate synthase (AOXSr), EC 2.3.1.47
   L-alanine + H+ + Pimeloyl-CoA ⇌ 8-Amino-7-oxononanoate + CO2 + CoA  (cytosol)

2. adenosylmethionine-8-amino-7-oxononanoate transaminase (AMAOTr), EC 2.6.1.62
   8-Amino-7-oxononanoate + S-Adenosyl-L-methionine ⇌ S-Adenosyl-4-methylthio-2-oxobutanoate + 7,8-Diaminononanoate  (cytosol)
   Genes: 749948.3.3673.peg

3. dethiobiotin synthase (DBTS), EC 6.3.3.3
   ATP + CO2 + 7,8-Diaminononanoate → ADP + Dethiobiotin + 3 H+ + phosphate  (cytosol)
   Genes: 749948.3.3669.peg or 749948.3.464.peg

4. Biotin synthase (BTS4), EC 2.8.1.6
   S-Adenosyl-L-methionine + Dethiobiotin + Sulfur → Biotin + 5-Deoxyadenosine + H+ + L-methionine  (cytosol)
   Genes: 749948.3.3672.peg

5. Biotin-amide amidohydrolase (BAAH)
   Biotin amide + H2O ⇌ Biotin + Ammonium  (cytosol)
   Genes: WP_000800208.1 or SEEM010_RS36695

6. Biotin sulfoxide reductase (BSORx), EC 1.-.-.-
   d-biotin d-sulfoxide + H+ + NADH → Biotin + H2O + NAD+  (cytosol)
   Genes: SEEM010_RS38620 or WP_000148444.1

7. Biotin sulfoxide reductase (BSORy), EC 1.-.-.-
   d-biotin d-sulfoxide + H+ + NADPH → Biotin + H2O + NADP+  (cytosol)
   Genes: SEEM010_RS38620 or WP_000148444.1

8. biotin-carboxyl-carrier-protein:carbon-dioxide ligase (ADP-forming) (BTNCLi)
   Holocarboxylase (biotin covalent bound to Lys residue of apoC) + ATP + Bicarbonate → ADP + Carboxybiotin-carboxyl-carrier protein + H+ + phosphate  (cytosol)
   Genes: (unknown gene and SEEM010_RS29070 and SEEM010_RS37785 and SEEM010_RS29075) or WP_000815609.1

9. Biotinidase (Biotin) (BTND1), EC 3.5.1.12
   Biocytin + H2O → Biotin + L-lysine  (cytosol)
   Genes: WP_000800208.1 or SEEM010_RS36695

10. Malonyl-CoA methyltransferase BioC (MALCOAMT), EC 2.1.1.197
   S-Adenosyl-L-methionine + Malonyl-CoA → S-Adenosyl-L-homocysteine + Malonyl-CoA methyl ester  (cytosol)

11. Malonyl-CoA condensation catalyzed by FabH (MALCOACD)
   H+ + Malonyl-[acyl-carrier protein] + Malonyl-CoA methyl ester → 3-ketoglutaryl-ACP methyl ester + CO2 + CoA  (cytosol)

12. 3-ketoacyl-ACP-reductase (FabG) (3OAACPR1)
   3-ketoglutaryl-ACP methyl ester + H+ + NADPH → 3-hydroxyglutaryl-ACP methyl ester + NADP+  (cytosol)

13. 3-hydroxyacyl-ACP-dehydratase (FabZ) (3HACPR1)
   3-hydroxyglutaryl-ACP methyl ester → Enoylglutaryl-ACP methyl ester + H2O  (cytosol)

14. Enoyl-ACP-reductase (FabI) (EACPR1)
   Enoylglutaryl-ACP methyl ester + H+ + NADPH → Glutaryl-ACP methyl ester + NADP+  (cytosol)

15. Glutaryl-ACP condensation catalyzed by FabB or FabF (GACPCD)
   Glutaryl-ACP methyl ester + H+ + Malonyl-[acyl-carrier protein] → 3-ketopimeloyl-ACP methyl ester + acyl carrier protein + CO2  (cytosol)

16. 3-ketoacyl-ACP-reductase (FabG) (3OAACPR2)
   3-ketopimeloyl-ACP methyl ester + H+ + NADPH → 3-hydroxypimeloyl-ACP methyl ester + NADP+  (cytosol)

17. 3-hydroxyacyl-ACP-dehydratase (FabZ) (3HACPR2)
   3-hydroxypimeloyl-ACP methyl ester → Enoylpimeloyl-ACP methyl ester + H2O  (cytosol)

18. Enoyl-ACP-reductase (FabI) (EACPR2)
   Enoylpimeloyl-ACP methyl ester + H+ + NADPH → NADP+ + Pimeloyl-ACP methyl ester  (cytosol)

19. Cleavage of ester from pimeloyl-ACP methyl ester (BioH) (PMACPME), EC 3.1.1.85
   H2O + Pimeloyl-ACP methyl ester → H+ + methanol + Pimeloyl-ACP  (cytosol)
   Genes: 749948.3.4385_4.peg